1981510.4 (emmamglass/ProbioticsAndWomensHealth): Purine metabolism
Organism: Monoglobus pectinilyticus
66 reactions and 77 genes.
The model file names no subsystems; reactions are grouped by the subsystem or pathway that their identifiers have in BiGG, VMH, KEGG or MetaCyc, so a group may be only a fragment of its pathway.
Gene identifiers with a prefix, such as ntr:B0W44_04475, appear to be sequence matches in KEGG and can belong to other species.

1. 2'-Deoxyinosine-5'-triphosphate pyrophosphohydrolase (rxn02518_c), EC 3.6.1.-, 3.6.1.19
   dITP + H2O -> dIMP + PPi + 2 H+  (cytosol)
   Genes: ntr:B0W44_04475 or crs:FQB35_11840

2. XTP pyrophosphohydrolase (rxn01962_c), EC 3.6.1.-, 3.6.1.19, 3.6.1.66
   XTP + H2O -> XMP + PPi + 2 H+  (cytosol)
   Genes: ntr:B0W44_04475 or crs:FQB35_11840

3. IMP dehydrogenase (rxn27944_c), EC 1.1.1.205
   H2O + NAD + IMP <-> NADH + H+ + XMP  (cytosol)
   Genes: capr:EQM14_02380 or nkr:NKOR_08535 or mol:YLM1_0624

4. Xanthosine 5'-Phosphate Phosphohydrolase (rxn33762_c), EC 3.1.3.5
   H2O + XMP -> Xanthosine + Phosphate  (cytosol)
   Genes: cex:CSE_02000 or hhd:HBHAL_4447 or gpa:GPA_27650 or pchi:PC41400_00725 or cmiu:B1H56_14160 or cga:Celgi_1959 or pyg:AWM70_03655

5. Gmp Synthetase (rxn27919_c), EC 6.3.4.1, 6.3.5.2
   ATP + NH3 + XMP -> PPi + AMP + 3 H+ + GMP  (cytosol)
   Genes: ctx:Clo1313_1846 or chv:CHELV3228_0390

6. Guanylate Kinase (rxn32176_c), EC 2.7.4.8
   ATP + H+ + GMP <-> ADP + GDP  (cytosol)
   Genes: aac:Aaci_0066 or btg:BTB_502p06140 or bha:BH2512

7. 5'-AMP nucleotidase (rxn30908_c), EC 3.1.3.5
   H2O + GMP <-> Guanosine + Phosphate  (cytosol)
   Genes: cex:CSE_02000 or hhd:HBHAL_4447 or gpa:GPA_27650 or pchi:PC41400_00725 or cmiu:B1H56_14160 or cga:Celgi_1959 or pyg:AWM70_03655

8. GMP synthase (rxn38134_c), EC 6.3.5.2
   H2O + ATP + L-Glutamine + XMP -> PPi + AMP + L-Glutamate + 3 H+ + GMP  (cytosol)
   Genes: ctx:Clo1313_1846 or chv:CHELV3228_0390

9. GTP diphosphohydrolase (diphosphate-forming) (rxn33568_c), EC 3.6.1.19, 3.6.1.8
   GTP + H2O -> GMP + PPi + 2 H+  (cytosol)
   Genes: ntr:B0W44_04475 or tai:Taci_1071 or crs:FQB35_11840

10. Inosine 5'-triphosphate pyrophosphohydrolase (rxn32148_c), EC 3.6.1.-, 3.6.1.19, 3.6.1.8
   ITP + H2O -> IMP + PPi + 2 H+  (cytosol)
   Genes: ntr:B0W44_04475 or tai:Taci_1071 or crs:FQB35_11840

11. ADENYLOSUCCINATE-SYNTHASE-RXN (rxn27686_c), EC 6.3.4.4
   GTP + L-Aspartate + IMP -> Adenylosuccinate + Phosphate + GDP + 2 H+  (cytosol)
   Genes: ccel:CCDG5_0892

12. 6-N-(1,2-dicarboxyethyl)AMP AMP-lyase (rxn27708_c), EC 4.3.2.2
   Adenylosuccinate <-> AMP + Fumarate  (cytosol)
   Genes: cth:Cthe_0741

13. 6-N-(1,2-Dicarboxyethyl)Amp Amp-Lyase (rxn35698_c), EC 4.3.2.2
   SAICAR <-> Fumarate + AICAR  (cytosol)
   Genes: cth:Cthe_0741

14. 10-Formyltetrahydrofolate:5'-phosphoribosyl-5-amino-4- (rxn27692_c), EC 2.1.2.3
   10-Formyltetrahydrofolate + AICAR <-> Tetrahydrofolate + FAICAR  (cytosol)
   Genes: bprs:CK3_28010

15. Phosphoribosylglycinamide Formyltransferase (rxn32750_c), EC 2.1.2.2
   10-Formyltetrahydrofolate + GAR <-> H+ + Tetrahydrofolate + N-Formyl-GAR  (cytosol)
   Genes: ccel:CCDG5_0414

16. Phosphoribosylformylglycinamidine Synthase (rxn32174_c), EC 6.3.5.3
   N-Formyl-GAR + H2O + ATP + L-Glutamine -> 5'-Phosphoribosylformylglycinamidine + ADP + Phosphate + L-Glutamate + H+  (cytosol)
   Genes: cpas:Clopa_2050 or hco:LOKO_01542

17. Phosphoribosylformylglycinamidine Cyclo-Ligase (rxn32851_c), EC 6.3.3.1
   ATP + 5'-Phosphoribosylformylglycinamidine <-> AIR + ADP + Phosphate + H+  (cytosol)
   Genes: clt:CM240_2724 or bpro:PMF13cell1_05378 or ruk:A4V00_16220 or ccel:CCDG5_0413

18. IMP 1,2-hydrolase (decyclizing) (rxn30710_c), EC 2.1.2.3, 3.5.4.10
   FAICAR -> H2O + IMP  (cytosol)
   Genes: cew:EKH84_18950 or bprs:CK3_28010

19. 5'-AMP nucleotidase (rxn30907_c), EC 3.1.3.5, 3.1.3.99
   H2O + IMP <-> Inosine + Phosphate  (cytosol)
   Genes: cex:CSE_02000 or hhd:HBHAL_4447 or gpa:GPA_27650 or pchi:PC41400_00725 or cmiu:B1H56_14160 or cga:Celgi_1959 or pyg:AWM70_03655

20. 2'-Deoxyguanosine 5'-diphosphate:oxidized-thioredoxin (rxn30429_c), EC 1.17.4.1
   GDP + trdrd <-> dGDP + H2O + trdox  (cytosol)
   Genes: hdh:G5B40_05200

21. Dgmp Phosphotransferase (rxn32939_c), EC 2.7.4.12, 2.7.4.8
   ATP + H+ + dGMP <-> ADP + dGDP  (cytosol)
   Genes: aac:Aaci_0066 or btg:BTB_502p06140 or bha:BH2512

22. dATP:pyruvate O2-phosphotransferase (rxn35430_c), EC 2.7.1.40
   Phosphoenolpyruvate + H+ + dGDP <-> Pyruvate + dGTP  (cytosol)
   Genes: ccel:CCDG5_1883

23. GTP:pyruvate 2-O-phosphotransferase (rxn35442_c), EC 2.7.1.40
   GDP + Phosphoenolpyruvate + H+ <-> Pyruvate + GTP  (cytosol)
   Genes: ccel:CCDG5_1883

24. dATP:pyruvate 2-O-phosphotransferase (rxn35439_c), EC 2.7.1.40
   Phosphoenolpyruvate + H+ + dADP <-> dATP + Pyruvate  (cytosol)
   Genes: ccel:CCDG5_1883

25. 2'-Deoxyguanosine 5'-triphosphate diphosphohydrolase (rxn32974_c), EC 3.6.1.-, 3.6.1.19
   dGTP + H2O -> dGMP + PPi + 2 H+  (cytosol)
   Genes: ntr:B0W44_04475 or crs:FQB35_11840

26. 2'-Deoxyguanosine 5'-monophosphate phosphohydrolase (rxn32378_c), EC 3.1.3.5
   H2O + dGMP -> Deoxyguanosine + Phosphate  (cytosol)
   Genes: cex:CSE_02000 or hhd:HBHAL_4447 or gpa:GPA_27650 or pchi:PC41400_00725 or cmiu:B1H56_14160 or cga:Celgi_1959 or pyg:AWM70_03655 or apv:Apar_0292

27. dGTP triphosphohydrolase (rxn01352_c), EC 3.1.5.1
   H2O + dGTP <-> Triphosphate + Deoxyguanosine + H+  (cytosol)
   Genes: cth:Cthe_0897

28. 2'-Deoxyadenosine 5'-diphosphate:oxidized-thioredoxin (rxn30428_c), EC 1.17.4.1
   ADP + trdrd <-> dADP + H2O + trdox  (cytosol)
   Genes: hdh:G5B40_05200

29. Atp:Damp Phosphotransferase (rxn32473_c), EC 2.7.4.11, 2.7.4.3
   ATP + H+ + dAMP <-> ADP + dADP  (cytosol)
   Genes: ate:Athe_1725

30. Phosphoribosylaminoimidazole-Succinocarboxamide Synthetase (rxn37546_c), EC 6.3.2.6
   L-Aspartate + 5'-Phosphoribosyl-4-carboxy-5-aminoimidazole + ATP -> SAICAR + ADP + Phosphate + 2 H+  (cytosol)
   Genes: ral:Rumal_0258

31. APS:ATP adenylyltransferase (rxn35431_c), EC 2.7.7.53
   APS + ATP -> Sulfate + AppppA + H+  (cytosol)
   Genes: cbe:Cbei_4080 or pfi:PFC_04760

32. ADP:ATP adenylyltransferase (rxn35428_c), EC 2.7.7.53
   ATP + ADP -> Phosphate + H+ + AppppA  (cytosol)
   Genes: cbe:Cbei_4080 or pfi:PFC_04760

33. 5'-Nucleotidase (rxn31973_c), EC 3.1.3.5
   H2O + AMP -> Adenosine + Phosphate  (cytosol)
   Genes: cex:CSE_02000 or hhd:HBHAL_4447 or gpa:GPA_27650 or pchi:PC41400_00725 or cmiu:B1H56_14160 or cga:Celgi_1959 or pyg:AWM70_03655

34. Purine Nucleoside Phosphorylase (rxn30188_c), EC 2.4.2.1
   Phosphate + Adenosine <-> Adenine + Ribose 1-phosphate  (cytosol)
   Genes: spoa:EQM13_09125

35. ADENPRIBOSYLTRAN-RXN (rxn38024_c), EC 2.4.2.7, 2.4.2.8
   Adenine + PRPP -> PPi + AMP + H+  (cytosol)
   Genes: ccha:ELD05_03010

36. Deoxyadenosine:orthophosphate ribosyltransferase (rxn01859_c), EC 2.4.2.1
   Adenine + deoxyribose-1-phosphate -> Phosphate + Deoxyadenosine  (cytosol)
   Genes: spoa:EQM13_09125

37. ATP:deoxyadenosine 5'-phosphotransferase (rxn01508_c), EC 2.7.1.76
   ATP + Deoxyadenosine <-> ADP + H+ + dAMP  (cytosol)

38. 2'-Deoxyadenosine 5'-monophosphate phosphohydrolase (rxn33474_c), EC 3.1.3.5
   dAMP + H2O -> Deoxyadenosine + Phosphate  (cytosol)
   Genes: cex:CSE_02000 or hhd:HBHAL_4447 or gpa:GPA_27650 or pchi:PC41400_00725 or cmiu:B1H56_14160 or cga:Celgi_1959 or pyg:AWM70_03655 or apv:Apar_0292

39. Inosine:Phosphate Alpha-D-Ribosyltransferase (rxn01358_c), EC 2.4.2.1, 2.4.2.15
   HYXN + Ribose 1-phosphate -> Phosphate + Inosine  (cytosol)
   Genes: spoa:EQM13_09125

40. Xanthosine:Orthophosphate Ribosyltransferase (rxn33382_c), EC 2.4.2.-, 2.4.2.1
   XAN + Ribose 1-phosphate -> Phosphate + Xanthosine  (cytosol)
   Genes: spoa:EQM13_09125

41. Purine Nucleoside Phosphorylase (rxn30189_c), EC 2.4.2.1, 2.4.2.15
   Guanine + Ribose 1-phosphate -> Phosphate + Guanosine  (cytosol)
   Genes: spoa:EQM13_09125

42. Adenylate Cyclase, Nucleus (rxn35429_c), EC 4.6.1.1
   ATP -> PPi + H+ + cAMP  (cytosol)
   Genes: bof:FQV39_14950 or lbo:LBWT_44880 or pser:ABRG53_f005 or bof:FQV39_14725 or ter:Tery_3412 or rhl:LPU83_pLPU83d0820 or dwd:DSCW_13720 or bmv:BMASAVP1_A2689 or emx:FKV68_21460 or dti:Desti_1394 or dba:Dbac_0632 or aba:Acid345_2395 or arp:NIES39_A07050 or scu:SCE1572_30115 or arp:NIES39_E02730 or lfs:HFV01_24045

43. Adenosine 3',5'-Phosphate 5'-Nucleotidohydrolase, Nucleus (rxn35432_c), EC 3.1.4.17, 3.1.4.53
   cAMP + H2O -> AMP + H+  (cytosol)
   Genes: eio:H9L01_08020

44. Guanylate Cyclase, Nucleus (rxn35443_c), EC 4.6.1.1, 4.6.1.2
   GTP -> cGMP + PPi + H+  (cytosol)
   Genes: bof:FQV39_14950 or lbo:LBWT_44880 or pser:ABRG53_f005 or bof:FQV39_14725 or ter:Tery_3412 or rhl:LPU83_pLPU83d0820 or dwd:DSCW_13720 or bmv:BMASAVP1_A2689 or emx:FKV68_21460 or dti:Desti_1394 or dba:Dbac_0632 or aba:Acid345_2395 or arp:NIES39_A07050 or scu:SCE1572_30115 or arp:NIES39_E02730 or lfs:HFV01_24045

45. 3.6.4.9-RXN (rxn38233_c), EC 3.6.1.15, 3.6.1.3, 3.6.1.5
   H2O + ATP -> ADP + Phosphate + H+  (cytosol)
   Genes: tai:Taci_1071 or cth:Cthe_1848 or toc:Toce_0722 or ccel:CCDG5_0856 or saf:SULAZ_1426 or fgi:OP10G_0429

46. ATP Pyrophosphatase (rxn33891_c), EC 3.6.1.8
   H2O + ATP -> PPi + AMP + 2 H+  (cytosol)
   Genes: tai:Taci_1071

47. Adp-Ribose Pyrophosphatase (rxn28560_c), EC 3.6.1.-, 3.6.1.13, 3.6.1.21
   ADPribose + H2O -> AMP + 2 H+ + ribose-5-phosphate  (cytosol)
   Genes: cdf:CD630_12200

48. Sulfate Adenylyltransferase (rxn33490_c), EC 2.7.7.4
   PPi + APS -> ATP + Sulfate  (cytosol)
   Genes: aol:S58_11700 or pmob:HG718_01310 or dvn:HQ394_03370 or gur:Gura_3828 or mai:MICA_2054 or rpe:RPE_1761 or rpb:RPB_1042 or och:CES85_5323

49. Adenylylsulfate Kinase (rxn27688_c), EC 2.7.1.25
   ATP + APS <-> ADP + 3-phosphoadenylylsulfate + H+  (cytosol)
   Genes: aol:S58_11700 or pmob:HG718_01310 or dvn:HQ394_03370 or gur:Gura_3828 or mai:MICA_2054 or rpe:RPE_1761 or rpb:RPB_1042 or och:CES85_5323

50. Glutamine Ribosylpyrophosphate 5-Phosphate Amidotransferase (rxn28100_c), EC 2.4.2.14
   H2O + L-Glutamine + PRPP -> 5-Phosphoribosylamine + PPi + L-Glutamate + H+  (cytosol)
   Genes: ccel:CCDG5_0412

51. Phosphoribosylglycinamide Synthetase (rxn27916_c), EC 6.3.4.13
   ATP + Glycine + 5-Phosphoribosylamine -> ADP + Phosphate + H+ + GAR  (cytosol)
   Genes: hsc:HVS_06325

52. Gtp Diphosphokinase (rxn33193_c), EC 2.7.6.5
   ATP + GTP <-> AMP + 2 H+ + Guanosine 5'-triphosphate,3'-diphosphate  (cytosol)
   Genes: ccl:Clocl_2784

53. Guanosine-5'-Triphosphate,3'-Diphosphate Pyrophosphatase (rxn33412_c), EC 3.6.1.11, 3.6.1.40
   Guanosine 5'-triphosphate,3'-diphosphate + H2O -> Guanosine 3',5'-bis(diphosphate) + Phosphate + H+  (cytosol)
   Genes: tid:Thein_0147 or lho:LOOC260_103590

54. Guanosine-3',5'-bis(diphosphate) 3'-pyrophosphohydrolase (rxn33062_c), EC 3.1.7.2
   H2O + Guanosine 3',5'-bis(diphosphate) -> PPi + GDP  (cytosol)
   Genes: ccl:Clocl_2784

55. Urate,Nadh:Oxygen Oxidoreductase (5-Hydroxyisourate Forming) (rxn16356_c), EC 1.14.13.113
   Urate + NADH + O2 + H+ -> 5-Hydroxyisourate + H2O + NAD  (cytosol)
   Genes: kgy:EHF36_08190

56. 5-carboxyamino-1-(5-phospho-D-ribosyl)imidazole carboxymutase (rxn05115_c), EC 5.4.99.18
   5'-Phosphoribosyl-4-carboxy-5-aminoimidazole -> 5-phosphoribosyl-5-carboxyaminoimidazole + H+  (cytosol)
   Genes: cle:Clole_1466

57. 2',3'-Cyclic GMP 3'-nucleotidohydrolase (rxn19339_c), EC 3.1.4.16
   2',3'-Cyclic GMP + H2O <-> Gp + H+  (cytosol)
   Genes: pchi:PC41400_00725

58. 3'-nucleotidase (GMP) (rxn17765_c), EC 3.1.3.6
   H2O + Gp -> Phosphate + Guanosine  (cytosol)
   Genes: pchi:PC41400_00725

59. 2',3'-Cyclic AMP 3'-nucleotidohydrolase (rxn19338_c), EC 3.1.4.16
   2',3'-Cyclic AMP + H2O <-> 3'-AMP + H+  (cytosol)
   Genes: pchi:PC41400_00725

60. 3'-Adenosine monophosphate phosphohydrolase (rxn17763_c), EC 3.1.3.6
   H2O + 3'-AMP -> Phosphate + Adenosine  (cytosol)
   Genes: pchi:PC41400_00725

61. Adenylokinase (rxn27685_c), EC 2.7.4.3
   ATP + AMP + H+ <-> 2 ADP  (cytosol)
   Genes: ate:Athe_1725

62. Hypoxanthine Phosphoribosyltransferase (rxn32969_c), EC 2.4.2.8
   HYXN + PRPP -> PPi + H+ + IMP  (cytosol)
   Genes: ccha:ELD05_03010

63. Diphosphate 5-Phospho-Alpha-D-Ribosyltransferase (rxn32386_c), EC 2.4.2.22, 2.4.2.7, 2.4.2.8
   PRPP + Guanine -> PPi + H+ + GMP  (cytosol)
   Genes: ccha:ELD05_03010

64. Xmp:Pyrophosphate Phosphoribosyltransferase (rxn33365_c), EC 2.4.2.22, 2.4.2.8
   XAN + PRPP -> PPi + H+ + XMP  (cytosol)
   Genes: ccha:ELD05_03010

65. Deoxyguanosine:orthophosphate ribosyltransferase (rxn01446_c), EC 2.4.2.1, 2.4.2.4
   Guanine + deoxyribose-1-phosphate -> Phosphate + Deoxyguanosine  (cytosol)
   Genes: spoa:EQM13_09125

66. Deoxyinosine:orthophosphate ribosyltransferase (rxn01985_c), EC 2.4.2.1, 2.4.2.4
   HYXN + deoxyribose-1-phosphate -> Deoxyinosine + Phosphate  (cytosol)
   Genes: spoa:EQM13_09125

Genes: ntr:B0W44_04475, crs:FQB35_11840, tai:Taci_1071, hdh:G5B40_05200, ral:Rumal_0258, cbe:Cbei_4080, pfi:PFC_04760, ccel:CCDG5_0892, capr:EQM14_02380, nkr:NKOR_08535, mol:YLM1_0624, aac:Aaci_0066, btg:BTB_502p06140, bha:BH2512, eio:H9L01_08020, cex:CSE_02000, hhd:HBHAL_4447, gpa:GPA_27650, pchi:PC41400_00725, cmiu:B1H56_14160, cga:Celgi_1959, pyg:AWM70_03655, apv:Apar_0292, cpas:Clopa_2050, hco:LOKO_01542, cth:Cthe_0897, bof:FQV39_14950, lbo:LBWT_44880, pser:ABRG53_f005, bof:FQV39_14725, ter:Tery_3412, rhl:LPU83_pLPU83d0820, dwd:DSCW_13720, bmv:BMASAVP1_A2689, emx:FKV68_21460, dti:Desti_1394, dba:Dbac_0632, aba:Acid345_2395, arp:NIES39_A07050, scu:SCE1572_30115, arp:NIES39_E02730, lfs:HFV01_24045, cth:Cthe_1848, toc:Toce_0722, ccel:CCDG5_0856, saf:SULAZ_1426, fgi:OP10G_0429, cdf:CD630_12200, aol:S58_11700, pmob:HG718_01310, dvn:HQ394_03370, gur:Gura_3828, mai:MICA_2054, rpe:RPE_1761, rpb:RPB_1042, och:CES85_5323, ctx:Clo1313_1846, chv:CHELV3228_0390, tid:Thein_0147, lho:LOOC260_103590, clt:CM240_2724, bpro:PMF13cell1_05378, ruk:A4V00_16220, ccel:CCDG5_0413, ccel:CCDG5_0414, ccel:CCDG5_0412, ccl:Clocl_2784, kgy:EHF36_08190, cew:EKH84_18950, bprs:CK3_28010, hsc:HVS_06325, cle:Clole_1466, ccel:CCDG5_1883, ate:Athe_1725, ccha:ELD05_03010, spoa:EQM13_09125, cth:Cthe_0741